Pathway: Carbapenem biosynthesis - Leptolyngbya sp. BL0902
KEGG pathway lepb00332
Organism: Leptolyngbya sp. BL0902 (Prokaryotes > Bacteria > Cyanobacteriota > Leptolyngbya)
Genes are placed on KEGG's reference pathway by orthology. The organism may not use every step.
Only part of this genome's gene assignments is listed here.
Class: Metabolism > Biosynthesis of other secondary metabolites

Carbapenems are broad-spectrum beta-lactam antibiotics, which are often considered as the antibiotics of last resort. A naturally occurring carbapenem, thienamycin, was first discovered in Streptomyces cattleya. This diagram shows how a simple carbapenem, carbapenem-3-carboxylate, is synthesized from malonyl-CoA and pyrroline-5-carboxylate. For structurally complex carbapenems, such as thienamycin, olivanic acid, epi-thienamycin and carbapenems of the OA-6129 group, uncertainty remains about the mechanism and timing for the inversion of the C-5 carbapenam bridgehead, the desaturation of the C-2/C-3 bond and the attachment of the C-2 and C-6 side chains.

Reactions
- L-Glutamate => L-Glutamyl 5-phosphate. ATP + L-Glutamate <=> ADP + L-Glutamyl 5-phosphate (R00239, EC 2.7.2.11). Catalysed by glutamate 5-kinase: GFS31_35810.
